One subsystem of AGORA2 Bacillus cereus ISP2954, a genome-scale metabolic model of Bacillus cereus ISP2954, version 2.01: 3 reactions and 4 genes.

1. S-Adenosyl-L-methionine:unsaturated-phospholipid methyltransferase
   S-Adenosyl-L-methionine + Phospholipid olefinic fatty acid ⇌ S-Adenosyl-L-homocysteine + H+ + Phospholipid methylene fatty acid  (cytosol)
   Genes: WP_001187674.1 or IGU_RS06145

2. S-Adenosyl-L-methionine: Avermectin B2a aglycone methyltransferase
   Avermectin B2a aglycone + S-Adenosyl-L-methionine ⇌ S-Adenosyl-L-homocysteine + Avermectin A2a aglycone + H+  (cytosol)
   Genes: WP_000444386.1 or IGU_RS04610

3. S-adenosyl-L-homocysteine:Norgalanthamine N-methyltransferase
   S-Adenosyl-L-methionine + Epinorgalanthamine ⇌ S-Adenosyl-L-homocysteine + Galanthamine + H+  (cytosol)
   Genes: IGU_RS04610 or WP_000444386.1

Genes: WP_001187674.1, IGU_RS06145, WP_000444386.1, IGU_RS04610

Subsystem: Isoquinoline alkaloid biosynthesis